# Pyruvate metabolism - Erwinia sp. LJJL01
KEGG pathway erwl00620
Organism: Erwinia sp. LJJL01 (Prokaryotes > Bacteria > Enterobacteria > Erwinia)
Projected from a reference pathway through KEGG orthologs, so not all of it need apply to this organism.
Only part of this genome's gene assignments is listed here.
Class: Metabolism > Carbohydrate metabolism

Pyruvate oxidation, pyruvate => acetyl-CoA (module M00307, complete in this genome):
1. Pyruvate + Thiamin diphosphate => 2-(alpha-Hydroxyethyl)thiamine diphosphate. Pyruvate + Thiamin diphosphate <=> 2-(alpha-Hydroxyethyl)thiamine diphosphate + CO2 (R00014, EC 1.2.4.1). Catalysed by pyruvate dehydrogenase E1 component: aceE (ACLI4M_13945).
2. 2-(alpha-Hydroxyethyl)thiamine diphosphate + Enzyme N6-(lipoyl)lysine <=> [Dihydrolipoyllysine-residue acetyltransferase] S-acetyldihydrolipoyllysine + Thiamin diphosphate (R03270, EC 1.2.4.1). Catalysed by pyruvate dehydrogenase E1 component: aceE.
3. [Dihydrolipoyllysine-residue acetyltransferase] S-acetyldihydrolipoyllysine <=> Acetyl-CoA + Enzyme N6-(dihydrolipoyl)lysine. Acetyl-CoA + Enzyme N6-(dihydrolipoyl)lysine <=> CoA + [Dihydrolipoyllysine-residue acetyltransferase] S-acetyldihydrolipoyllysine (R02569, EC 2.3.1.12). Catalysed by pyruvate dehydrogenase E2 component (dihydrolipoyllysine-residue acetyltransferase): aceF (ACLI4M_13950).
* Alternative to steps 1-3: Pyruvate => Acetyl-CoA. Pyruvate + CoA + NAD+ <=> Acetyl-CoA + CO2 + NADH + H+ (R00209, EC 1.2.1.104). Catalysed by pyruvate dehydrogenase E1 component: aceE; dihydrolipoyl dehydrogenase: lpdA (ACLI4M_13955); pyruvate dehydrogenase E2 component (dihydrolipoyllysine-residue acetyltransferase): aceF.
4. Enzyme N6-(dihydrolipoyl)lysine <=> Enzyme N6-(lipoyl)lysine. Enzyme N6-(dihydrolipoyl)lysine + NAD+ <=> Enzyme N6-(lipoyl)lysine + NADH + H+ (R07618, EC 1.8.1.4). Catalysed by dihydrolipoyl dehydrogenase: lpdA.

Phosphate acetyltransferase-acetate kinase pathway, acetyl-CoA => acetate (module M00579, complete in this genome):
1. Acetyl-CoA <=> Acetyl phosphate. Acetyl-CoA + Orthophosphate <=> CoA + Acetyl phosphate (R00230, EC 2.3.1.8). Catalysed by phosphate acetyltransferase: pta (ACLI4M_02300).
2. Acetyl phosphate <=> Acetate. ATP + Acetate <=> ADP + Acetyl phosphate (R00315, EC 2.7.2.1). Catalysed by acetate kinase: ackA (ACLI4M_02295).

Further reactions:
* Phosphoenolpyruvate => Oxaloacetate. Orthophosphate + Oxaloacetate <=> H2O + Phosphoenolpyruvate + CO2 (R00345, EC 4.1.1.31). Catalysed by phosphoenolpyruvate carboxylase: ppc (ACLI4M_10360).
* Pyruvate <=> Phosphoenolpyruvate. ATP + Pyruvate + H2O <=> AMP + Phosphoenolpyruvate + Orthophosphate (R00199, EC 2.7.9.2). Catalysed by pyruvate, water dikinase: ppsA (ACLI4M_21865).
* Phosphoenolpyruvate => Pyruvate. ATP + Pyruvate <=> ADP + Phosphoenolpyruvate (R00200, EC 2.7.1.40). Catalysed by pyruvate kinase: pyk (ACLI4M_01085), pyk (ACLI4M_19430), pykF (ACLI4M_21795).
* Acetyl-CoA + Formate <=> Pyruvate. Acetyl-CoA + Formate <=> CoA + Pyruvate (R00212, EC 2.3.1.54). Catalysed by formate C-acetyltransferase: pflB (ACLI4M_17245).
* Acetate <=> Acetyl adenylate. ATP + Acetate <=> Diphosphate + Acetyl adenylate (R00316, EC 6.2.1.1). Catalysed by acetyl-CoA synthetase: acs (ACLI4M_11525).
* Acetyl adenylate <=> Acetyl-CoA. Acetyl adenylate + CoA <=> AMP + Acetyl-CoA (R00236, EC 6.2.1.1). Catalysed by acetyl-CoA synthetase: acs.
* Acetyl-CoA => Malonyl-CoA. ATP + Acetyl-CoA + HCO3- <=> ADP + Orthophosphate + Malonyl-CoA (R00742, EC 6.4.1.2). Catalysed by acetyl-CoA carboxylase, biotin carboxylase subunit: accC (ACLI4M_07540); acetyl-CoA carboxylase carboxyl transferase subunit beta: accD (ACLI4M_02400).
* Pyruvate <=> (R)-Lactate. (R)-Lactate + Quinone <=> Pyruvate + Hydroquinone (R11591, EC 1.1.5.12). Catalysed by D-lactate dehydrogenase (quinone): dld (ACLI4M_16700).
* (R)-Lactate <=> Pyruvate. (R)-Lactate + NAD+ <=> Pyruvate + NADH + H+ (R00704, EC 1.1.1.28). Catalysed by D-lactate dehydrogenase (quinone): dld.
* Oxaloacetate <=> Phosphoenolpyruvate. ATP + Oxaloacetate <=> ADP + Phosphoenolpyruvate + CO2 (R00341, EC 4.1.1.49). Catalysed by phosphoenolpyruvate carboxykinase (ATP): pckA (ACLI4M_08115).
* Phosphoenolpyruvate => Pyruvate. Nucleoside triphosphate + Pyruvate <=> NDP + Phosphoenolpyruvate (R02320, EC 2.7.1.40). Catalysed by pyruvate kinase: pyk, pykF.
* (S)-Malate <=> Fumarate. (S)-Malate <=> Fumarate + H2O (R01082, EC 4.2.1.2). Catalysed by fumarate hydratase, class II: fumC (ACLI4M_21330).
* Fumarate => Succinate. Quinone + Succinate <=> Hydroquinone + Fumarate (R02164, EC 1.3.5.1). Catalysed by succinate dehydrogenase flavoprotein subunit: frdA (ACLI4M_06935).
* Ethanol <=> Acetaldehyde. Ethanol + NADP+ <=> Acetaldehyde + NADPH + H+ (R00746, EC 1.1.1.2). Catalysed by alcohol/geraniol dehydrogenase (NADP+): ahr (ACLI4M_08560); alcohol dehydrogenase (NADP+): ACLI4M_09225.
* Acetaldehyde <=> Acetyl-CoA. Acetaldehyde + CoA + NAD+ <=> Acetyl-CoA + NADH + H+ (R00228, EC 1.2.1.10). Catalysed by acetaldehyde dehydrogenase / alcohol dehydrogenase: adhE (ACLI4M_19925).
* Acetaldehyde <=> Acetate. Acetaldehyde + NADP+ + H2O <=> Acetate + NADPH + H+ (R00711, EC 1.2.1.-). Catalysed by aldehyde dehydrogenase: exaC (ACLI4M_19050).
* Ethanol <=> Acetaldehyde. Ethanol + NAD+ <=> Acetaldehyde + NADH + H+ (R00754, EC 1.1.1.1). Catalysed by acetaldehyde dehydrogenase / alcohol dehydrogenase: adhE.
* Methylglyoxal => Pyruvate. Methylglyoxal + NAD+ + H2O <=> Pyruvate + NADH + H+ (R00203, EC 1.2.1.22). Catalysed by lactaldehyde dehydrogenase / glycolaldehyde dehydrogenase: aldA (ACLI4M_20590).
* (S)-Lactaldehyde => (S)-Lactate. (S)-Lactaldehyde + NAD+ + H2O <=> (S)-Lactate + NADH + H+ (R01446, EC 1.2.1.22). Catalysed by lactaldehyde dehydrogenase / glycolaldehyde dehydrogenase: aldA.
* (R)-S-Lactoylglutathione <=> Methylglyoxal. (R)-S-Lactoylglutathione <=> Glutathione + Methylglyoxal (R02530, EC 4.4.1.5). Catalysed by lactoylglutathione lyase: gloA (ACLI4M_21730).

Modules complete in this genome:
* Phosphate acetyltransferase-acetate kinase pathway, acetyl-CoA => acetate (M00579)
* Pyruvate oxidation, pyruvate => acetyl-CoA (M00307)
